Model Exported from COBRA Toolbox (emilpaulitz/PCM): Reactions with no subsystem
Organism: an organism or community that the file does not name
106 reactions and 197 genes.

1. glutathione:NAD+ oxidoreductase, EC 1.8.1.7
   Nicotinamide adenine dinucleotide + 2 Glutathione ⇌ Nicotinamide adenine dinucleotide - reduced + H+, proton + Glutathione disulfide  (chloroplast)
   Genes: TAV2_LOCUS15871 or lcl_OU466861.1_prot_CAH2064123.1_682

2. GTP:pyruvate 2-O-phosphotransferase, EC 2.7.1.40
   Guanosine diphosphate + Phosphoenolpyruvate + H+, proton → Pyruvate + Guanosine triphosphate  (chloroplast)
   Genes: (lcl_OU466857.2_prot_CAH2034938.1_1124 and lcl_OU466859.2_prot_CAH2052985.1_1232) or (lcl_OU466859.2_prot_CAH2052985.1_1232 and lcl_OU466862.2_prot_CAH2070181.1_1023)

3. pyruvate:[dihydrolipoyllysine-residue acetyltransferase]-lipoyllysine 2-oxidoreductase (decarboxylating, acceptor-acetylating), EC 1.2.4.1
   Pyruvate + H+, proton + Enzyme N6-(lipoyl)lysine → CO2, carbon dioxide + (R)-N6-(S8-acetyldihydrolipoyl)-L-lysine residue  (chloroplast)
   Genes: TAV2_LOCUS3070 or TAV2_LOCUS798 or lcl_OU466857.2_prot_CAH2034447.1_877 or lcl_OU466857.2_prot_CAH2039194.1_3990 or lcl_OU466860.2_prot_CAH2059401.1_1191

4. 2-Acetolactate pyruvate-lyase (carboxylating), EC 2.2.1.6
   ThPP, Thiamine pyrophosphate + 2-Acetolactate ⇌ Pyruvate + 2-(alpha-Hydroxyethyl)thiamine diphosphate  (chloroplast)
   Genes: TAV2_LOCUS16083 or lcl_OU466861.1_prot_CAH2064828.1_1201

5. (S)-2-Aceto-2-hydroxybutanoate pyruvate-lyase (carboxylating), EC 2.2.1.6
   H+, proton + 2-Oxobutanoate + 2-(alpha-Hydroxyethyl)thiamine diphosphate ⇌ ThPP, Thiamine pyrophosphate + (S)-2-Aceto-2-hydroxybutanoate  (chloroplast)
   Genes: TAV2_LOCUS16083 or lcl_OU466861.1_prot_CAH2064828.1_1201

6. CTP:pyruvate 2-O-phosphotransferase, EC 2.7.1.40
   Phosphoenolpyruvate + H+, proton + CDP → Pyruvate + Cytidine triphosphate  (chloroplast)
   Genes: (lcl_OU466857.2_prot_CAH2034938.1_1124 and lcl_OU466859.2_prot_CAH2052985.1_1232) or (lcl_OU466859.2_prot_CAH2052985.1_1232 and lcl_OU466862.2_prot_CAH2070181.1_1023)

7. CTP:D-fructose-6-phosphate 1-phosphotransferase, EC 2.7.1.11
   Cytidine triphosphate + H+, proton + D-Fructose 6-phosphate → CDP + Fructose 1,6-bisphosphate  (chloroplast)
   Genes: TAV2_LOCUS14818 or lcl_OU466858.1_prot_CAH2043990.1_509 or lcl_OU466860.2_prot_CAH2061511.1_2645

8. UTP:pyruvate 2-O-phosphotransferase, EC 2.7.1.40
   Uridine diphosphate + Phosphoenolpyruvate + H+, proton → Pyruvate + Uridine triphosphate  (chloroplast)
   Genes: (lcl_OU466857.2_prot_CAH2034938.1_1124 and lcl_OU466859.2_prot_CAH2052985.1_1232) or (lcl_OU466859.2_prot_CAH2052985.1_1232 and lcl_OU466862.2_prot_CAH2070181.1_1023)

9. UTP:D-fructose-6-phosphate 1-phosphotransferase, EC 2.7.1.11
   Uridine triphosphate + H+, proton + D-Fructose 6-phosphate → Uridine diphosphate + Fructose 1,6-bisphosphate  (chloroplast)
   Genes: TAV2_LOCUS14818 or lcl_OU466858.1_prot_CAH2043990.1_509 or lcl_OU466860.2_prot_CAH2061511.1_2645

10. ITP:pyruvate 2-O-phosphotransferase, EC 2.7.1.40
   Phosphoenolpyruvate + 2 H+, proton + IDP → Pyruvate + ITP  (chloroplast)
   Genes: (lcl_OU466857.2_prot_CAH2034938.1_1124 and lcl_OU466859.2_prot_CAH2052985.1_1232) or (lcl_OU466859.2_prot_CAH2052985.1_1232 and lcl_OU466862.2_prot_CAH2070181.1_1023)

11. ITP:D-glucose 6-phosphotransferase, EC 2.7.1.1
   Glucose + ITP → D-Glucose 6-phosphate + IDP  (chloroplast)
   Genes: TAV2_LOCUS1210

12. ITP:D-fructose-6-phosphate 1-phosphotransferase, EC 2.7.1.11
   ITP + D-Fructose 6-phosphate → IDP + Fructose 1,6-bisphosphate  (chloroplast)
   Genes: TAV2_LOCUS14818 or lcl_OU466858.1_prot_CAH2043990.1_509 or lcl_OU466860.2_prot_CAH2061511.1_2645

13. dATP:pyruvate 2-O-phosphotransferase, EC 2.7.1.40
   Phosphoenolpyruvate + H+, proton + dADP → Pyruvate + dATP  (chloroplast)
   Genes: (lcl_OU466857.2_prot_CAH2034938.1_1124 and lcl_OU466859.2_prot_CAH2052985.1_1232) or (lcl_OU466859.2_prot_CAH2052985.1_1232 and lcl_OU466862.2_prot_CAH2070181.1_1023)

14. dATP:D-glucose 6-phosphotransferase, EC 2.7.1.1
   Glucose + H+, proton + dATP → D-Glucose 6-phosphate + dADP  (chloroplast)
   Genes: TAV2_LOCUS1210

15. dATP:D-glucosamine 6-phosphotransferase, EC 2.7.1.1
   H+, proton + dATP + D-Glucosamine → dADP + D-Glucosamine 6-phosphate  (chloroplast)
   Genes: TAV2_LOCUS1210

16. 5,10-Methenyltetrahydrofolate 5-hydrolase (decyclizing), EC 3.5.4.9
   H2O, water + 5,10-Methenyltetrahydrofolate ⇌ H+, proton + 10-Formyltetrahydrofolate  (chloroplast)
   Genes: TAV2_LOCUS21183 or TAV2_LOCUS5261

17. L-glutamate:ferredoxin oxidoreductase (deaminating), EC 1.4.7.1
   Ammonia + alpha-Ketoglutarate, 2-Oxoglutarate + 2 H+, proton + 2 Reduced ferredoxin → H2O, water + Glutamate + 2 Oxidized ferredoxin  (chloroplast)
   Genes: TAV2_LOCUS13637 or TAV2_LOCUS21425 or lcl_OU466860.2_prot_CAH2058563.1_589 or lcl_OU466862.2_prot_CAH2074213.1_3686

18. adenosine-3',5'-bisphosphate 3'-phosphohydrolase, EC 3.1.3.7, 3.1.3.97
   H2O, water + Adenosine 3',5'-bisphosphate → Orthophosphate + Adenosine 5-monophosphate + 4 H+, proton  (chloroplast)
   Genes: TAV2_LOCUS7553
   Note: Imported from aragem model, gpr from Uniprot

19. ATP:HCO3- phosphotransferase, EC 6.3.5.5
   Adenosine 5-triphosphate + 2 H+, proton + Bicarbonate → Adenosine 5-diphosphate + Carboxyphosphate  (chloroplast)
   Genes: TAV2_LOCUS17076 or lcl_OU466857.2_prot_CAH2034399.1_853 or lcl_OU466861.1_prot_CAH2066394.1_2186

20. ADP-glucose:D-fructose 2-alpha-D-glucosyltransferase, EC 2.4.1.13
   Adenosine 5-diphosphate + H+, proton + Sucrose → ADP-Glucose + D-Fructose  (chloroplast)
   Genes: lcl_OU466858.1_prot_CAH2044661.1_961
   Note: Evidence and GPR from Uniprot or BRENDA

21. ATP:D-fructose 6-phosphotransferase, EC 2.7.1.1, 2.7.1.4
   Adenosine 5-triphosphate + H+, proton + D-Fructose → Adenosine 5-diphosphate + D-Fructose 6-phosphate  (chloroplast)
   Genes: TAV2_LOCUS1210 or TAV2_LOCUS15197 or lcl_OU466861.1_prot_CAH2065688.1_1823
   Note: Imported from aragem model, gpr from Uniprot

22. ADP:D-ribose-5-phosphate adenylyltransferase, EC 2.7.7.35
   Adenosine 5-diphosphate + 3 H+, proton + D-Ribose 5-phosphate → Orthophosphate + ADP-ribose  (chloroplast)
   Genes: unknown gene
   Note: Evidence and GPR from Uniprot or BRENDA

23. ADP aminohydrolase, EC 3.5.4.17, 3.5.4.7
   H2O, water + Adenosine 5-diphosphate + 4 H+, proton → Ammonia + IDP  (chloroplast)
   Genes: Potri.006G102000 or Potri.016G119300
   Note: Evidence and GPR from Uniprot or BRENDA

24. R10949, EC 6.3.5.5
   Ammonia + Carboxyphosphate → Orthophosphate + 3 H+, proton + Carbamate  (chloroplast)
   Genes: TAV2_LOCUS17076 or lcl_OU466857.2_prot_CAH2034399.1_853 or lcl_OU466861.1_prot_CAH2066394.1_2186

25. adomet-dependent methyltransferase, EC 2.1.1.-
   S-Adenosylmethionine + Tetrahydropteroyltri-L-glutamate ⇌ Adenosylhomocysteine + H+, proton + 5-Methyltetrahydropteroyltri-L-glutamate  (chloroplast)
   Note: see doi.org/10.1074/jbc.M313250200

26. Dihydrolipoamide:NAD+ oxidoreductase, EC 1.8.1.4
   Nicotinamide adenine dinucleotide + Dihydrolipoamide ⇌ Nicotinamide adenine dinucleotide - reduced + H+, proton + Lipoamide  (chloroplast)
   Genes: (lcl_OU466857.2_prot_CAH2035994.1_1653 or lcl_OU466859.2_prot_CAH2053482.1_1729) and (lcl_OU466857.2_prot_CAH2034948.1_1129 or lcl_OU466860.2_prot_CAH2059281.1_1130) and AT4G33010 and lcl_OU466857.2_prot_CAH2038211.1_3070

27. dGTP:pyruvate 2-O-phosphotransferase, EC 2.7.1.40
   Phosphoenolpyruvate + 2 H+, proton + dGDP → Pyruvate + dGTP  (chloroplast)
   Genes: (lcl_OU466857.2_prot_CAH2034938.1_1124 and lcl_OU466859.2_prot_CAH2052985.1_1232) or (lcl_OU466859.2_prot_CAH2052985.1_1232 and lcl_OU466862.2_prot_CAH2070181.1_1023)

28. D-O-Phosphoserine phosphohydrolase, EC 3.1.3.3
   H2O, water + O-Phospho-D-serine ⇌ Orthophosphate + 2 H+, proton + D-Serine  (chloroplast)
   Genes: TAV2_LOCUS1234 or lcl_OU466857.2_prot_CAH2036961.1_2447

29. ATP:adenylylsulfate 3'-phosphotransferase, EC 2.7.1.25
   Adenosine 5-triphosphate + H+, proton + Adenylyl selenate → Adenosine 5-diphosphate + 3'-Phosphoadenylyl selenate  (chloroplast)
   Genes: TAV2_LOCUS11184 or lcl_OU466859.2_prot_CAH2051948.1_640
   Note: Imported from aragem model, gpr from Uniprot

30. rxn11637
   Nicotinamide adenine dinucleotide phosphate - reduced + 3'-Phosphoadenylyl selenate → Nicotinamide adenine dinucleotide phosphate + H+, proton + Selenite + Adenosine 3',5'-bisphosphate  (chloroplast)
   Genes: unknown gene
   Note: Evidence and GPR from Uniprot or BRENDA

31. Formyl-L-methionyl peptide amidohydrolase, EC 3.5.1.88
   H2O, water + Formyl-L-methionyl peptide ⇌ Formate + H+, proton + Methionyl peptide  (chloroplast)
   Genes: lcl_OU466857.2_prot_CAH2037526.1_2725 or lcl_OU466862.2_prot_CAH2072745.1_2873

32. ATP:5-fluorouridine 5'-phosphotransferase, EC 2.7.1.48
   Adenosine 5-triphosphate + H+, proton + 5-Fluorouridine → Adenosine 5-diphosphate + 5-Fluorouridine monophosphate  (chloroplast)
   Genes: lcl_OU466858.1_prot_CAH2045242.1_1247
   Note: Imported from aragem model, gpr from Uniprot

33. 4-glutathionyl cyclophosphamide hydrolase, EC 2.5.1.18
   Glutathione + H+, proton + Aldophosphamide → H2O, water + 4-Glutathionyl cyclophosphamide  (chloroplast)
   Genes: TAV2_LOCUS14894
   Note: Imported from aragem model, gpr from Uniprot

34. L-histidinol:NAD+ oxidoreductase, EC 1.1.1.23
   H2O, water + 2 Nicotinamide adenine dinucleotide + L-histidinol → 2 Nicotinamide adenine dinucleotide - reduced + 2 H+, proton + L-Histidine  (chloroplast)
   Genes: lcl_OU466858.1_prot_CAH2043610.1_318
   Note: Imported from aragem model, gpr from Uniprot

35. NADPH:oxidized-thioredoxin oxidoreductase, EC 1.8.1.9
   Nicotinamide adenine dinucleotide phosphate - reduced + H+, proton + Thioredoxin disulfide → Nicotinamide adenine dinucleotide phosphate + Thioredoxin  (chloroplast)
   Genes: TAV2_LOCUS14697 or lcl_OU466860.2_prot_CAH2058490.1_549

36. O3-acetyl-L-serine:thiosulfate 2-amino-2-carboxyethyltransferase (reducing, L-cysteine-forming);, EC 2.5.1.47
   O-Acetyl-L-serine + Thiosulfate + Thioredoxin ⇌ Acetate + 2 H+, proton + Sulfite + Cysteine + Thioredoxin disulfide  (chloroplast)
   Genes: TAV2_LOCUS9586 or lcl_OU466860.2_prot_CAH2058131.1_369

37. protein N6-(dihydrolipoyl)lysine:NAD+ oxidoreductase, EC 1.8.1.4
   Nicotinamide adenine dinucleotide + [Protein]-N6-[(R)-dihydrolipoyl]-L-lysine ⇌ Nicotinamide adenine dinucleotide - reduced + H+, proton + Protein N6-(lipoyl)lysine  (chloroplast)
   Genes: (lcl_OU466857.2_prot_CAH2035994.1_1653 or lcl_OU466859.2_prot_CAH2053482.1_1729) and (lcl_OU466857.2_prot_CAH2034948.1_1129 or lcl_OU466860.2_prot_CAH2059281.1_1130) and AT4G33010 and lcl_OU466857.2_prot_CAH2038211.1_3070

38. R11227, EC 1.14.15.17
   O2, oxygen + 2 H+, proton + 2 Reduced ferredoxin + Pheophorbide a → H2O, water + 2 Oxidized ferredoxin + Epoxypheophorbide a  (chloroplast)
   Genes: lcl_OU466861.1_prot_CAH2065399.1_1534
   Note: Imported from aragem model, gpr from Uniprot

39. rxn03005, EC 2.1.2.2
   H2O, water + 5,10-Methenyltetrahydrofolate + 5-phosphoribosylglycineamide → 2 H+, proton + 5,6,7,8-Tetrahydrofolate + 5-phosphoribosyl-formylglycinamide  (chloroplast)
   Genes: TAV2_LOCUS332 or lcl_OU466857.2_prot_CAH2034691.1_998
   Note: Imported from aragem model, gpr from Uniprot

40. ferredoxin:thioredoxin disulfide oxidoreductase, EC 1.8.7.2
   2 H+, proton + 2 Reduced ferredoxin + Thioredoxin disulfide → 2 Oxidized ferredoxin + Thioredoxin  (chloroplast)
   Genes: TAV2_LOCUS5386 or lcl_OU466858.1_prot_CAH2045085.1_1173

41. magnesium-protoporphyrin-IX 13-monomethyl ester,NADPH:oxygen oxidoreductase (hydroxylating), EC 1.14.13.81
   3 Nicotinamide adenine dinucleotide phosphate - reduced + 3 O2, oxygen + 2 H+, proton + Magnesium protoporphyrin monomethyl ester → 5 H2O, water + 3 Nicotinamide adenine dinucleotide phosphate + Divinylprotochlorophyllide  (chloroplast)
   Genes: TAV2_LOCUS15450 or lcl_OU466861.1_prot_CAH2063914.1_494
   Note: Imported from aragem model, gpr from Uniprot

42. glutathione: 5-HPETE oxidoreductase, EC 1.11.1.12
   2 Glutathione + 5(S)-HPETE ⇌ H2O, water + Glutathione disulfide + 5(S)-HETE  (chloroplast)
   Genes: TAV2_LOCUS13197 or lcl_OU466860.2_prot_CAH2061106.1_2289

43. glutathione: 15-HPETE oxidoreductase, EC 1.11.1.12
   2 Glutathione + 15(S)-HPETE ⇌ H2O, water + Glutathione disulfide + (15S)-15-Hydroxy-5,8,11-cis-13-trans-eicosatetraenoate  (chloroplast)
   Genes: TAV2_LOCUS13197 or lcl_OU466860.2_prot_CAH2061106.1_2289

44. sucrose alpha-glucohydrolase, EC 3.2.1.20, 3.2.1.26, 3.2.1.48
   H2O, water + Sucrose → alpha-D-Glucose + beta-D-Fructose  (chloroplast)
   Genes: TAV2_LOCUS19690 or TAV2_LOCUS5931 or TAV2_LOCUS9493 or TAV2_LOCUS9999 or lcl_OU466862.2_prot_CAH2072162.1_2290
   Note: Imported from aragem model, gpr from Uniprot

45. NADH phosphohydrolase, EC 3.6.1.22
   H2O, water + Nicotinamide adenine dinucleotide - reduced → Adenosine 5-monophosphate + NMNH  (chloroplast)
   Genes: lcl_OU466862.2_prot_CAH2072315.1_2443
   Note: Imported from aragem model, gpr from Uniprot

46. phosphatidylcholine 1-acylhydrolase, EC 3.1.1.32
   H2O, water + Phosphatidylcholine → Carboxylate + 2-Acyl-sn-glycero-3-phosphocholine  (chloroplast)
   Genes: lcl_OU466857.2_prot_CAH2038814.1_3660 or lcl_OU466857.2_prot_CAH2039099.1_3943 or lcl_OU466861.1_prot_CAH2063072.1_71 or lcl_OU466861.1_prot_CAH2063197.1_134
   Note: Evidence and GPR from Uniprot or BRENDA

47. glycerophosphodiester glycerophosphohydrolase, EC 3.1.4.46
   H2O, water + Glycerophosphodiester → 2 H+, proton + sn-Glycerol 3-phosphate + Alcohol  (chloroplast)
   Genes: lcl_OU466859.2_prot_CAH2055407.1_3085
   Note: Evidence and GPR from Uniprot or BRENDA

48. ATP:D-glucosamine 6-phosphotransferase, EC 2.7.1.1
   Adenosine 5-triphosphate + H+, proton + D-Glucosamine → Adenosine 5-diphosphate + D-Glucosamine 6-phosphate  (chloroplast)
   Genes: TAV2_LOCUS1210

49. NADH:quinone oxidoreductase, EC 1.6.5.2, 1.6.5.9
   Nicotinamide adenine dinucleotide - reduced + H+, proton + Quinone → Nicotinamide adenine dinucleotide + Hydroquinone  (chloroplast)
   Genes: TAV2_LOCUS20575
   Note: Evidence and GPR from Uniprot or BRENDA

50. 5,6-dihydro-5-fluorouracil:NADP+ 5-oxidoreductase, EC 1.3.1.2
   Nicotinamide adenine dinucleotide phosphate - reduced + H+, proton + 5-FU ⇌ Nicotinamide adenine dinucleotide phosphate + 5,6-Dihydro-5-fluorouracil  (chloroplast)
   Genes: lcl_OU466859.2_prot_CAH2053441.1_1688

51. phenethylamine:oxygen oxidoreductase (deaminating), EC 1.4.3.21, 1.4.3.4
   H2O, water + O2, oxygen + H+, proton + Phenethylamine → Ammonia + Hydrogen peroxide + Phenylacetaldehyde  (chloroplast)
   Genes: lcl_OU466859.2_prot_CAH2052076.1_702 or rbcL_GeneID:32282155_ribulose
   Note: Evidence and GPR from Uniprot or BRENDA

52. N,N-dimethylaniline,NADPH:oxygen oxidoreductase (N-oxide-forming), EC 1.14.13.8
   Nicotinamide adenine dinucleotide phosphate - reduced + O2, oxygen + H+, proton + N,N-Dimethylaniline → H2O, water + Nicotinamide adenine dinucleotide phosphate + N,N-Dimethylaniline N-oxide  (chloroplast)
   Genes: lcl_OU466862.2_prot_CAH2072088.1_2216
   Note: Evidence and GPR from Uniprot or BRENDA

53. diamine oxidase, EC 1.4.3.21
   H2O, water + O2, oxygen + H+, proton + Cadaverine → Ammonia + Hydrogen peroxide + 5-Aminopentanal  (chloroplast)
   Genes: lcl_OU466859.2_prot_CAH2052076.1_702 or rbcL_GeneID:32282155_ribulose
   Note: Evidence and GPR from Uniprot or BRENDA

54. D-amino-acid:oxygen oxidoreductase (deaminating), EC 1.4.3.3
   H2O, water + O2, oxygen + H+, proton + D-Amino acid → Ammonia + Hydrogen peroxide + 2-Oxo acid  (chloroplast)
   Genes: Potri.005G060500 or Potri.003G041100
   Note: Evidence and GPR from Uniprot or BRENDA

55. 2-alpha-L-fucopyranosyl-beta-D-galactoside fucohydrolase, EC 3.2.1.63
   H2O, water + Methyl-2-alpha-L-fucopyranosyl-beta-D-galactoside → L-Fucose + Methyl beta-D-galactoside  (chloroplast)
   Genes: Potri.001G299000 or Potri.009G093500 or Potri.001G298900 or Potri.009G093800 or Potri.009G093900
   Note: Evidence and GPR from Uniprot or BRENDA

56. sugar-phosphate phosphohydrolase, EC 3.1.3.23
   H2O, water + Sugar phosphate → Orthophosphate + Sugar  (chloroplast)
   Genes: Potri.015G088500 or Potri.018G057500
   Note: Evidence and GPR from Uniprot or BRENDA

57. O-acetyl-ADP-D-ribose carboxylesterase, EC 3.1.1.106
   H2O, water + O-Acetyl-ADP-ribose → Acetate + H+, proton + ADP-ribose  (chloroplast)
   Genes: Potri.013G092700
   Note: Evidence and GPR from Uniprot or BRENDA

58. phenylpyruvate:oxygen oxidoreductase (hydroxylating,decarboxylating), EC 1.13.11.27
   O2, oxygen + H+, proton + Phenylpyruvate → CO2, carbon dioxide + 2-Hydroxyphenylacetate  (chloroplast)
   Genes: GRMZM2G081268_T02.CDS or GRMZM2G081268_T01.CDS or GRMZM2G076006_T02.CDS or GRMZM2G081268_T03.CDS or GRMZM2G076006_T01.CDS or GRMZM2G076006_T03.CDS or GRMZM2G088396_T01.CDS or GRMZM2G181192_T03.CDS or GRMZM2G181192_T02.CDS or GRMZM2G181192_T01.CDS or GRMZM2G310172_T01.CDS or GRMZM2G374213_T01.CDS
   Note: Evidence and GPR from Uniprot or BRENDA

59. L-glutamine:phenylpyruvate aminotransferase, EC 2.6.1.64
   Glutamine + H+, proton + Phenylpyruvate ⇌ Phenylalanine + 2-Oxoglutaramate  (chloroplast)
   Genes: unknown gene
   Note: Evidence and GPR from Uniprot or BRENDA

60. phenylpyruvate keto-enol-isomerase, EC 5.3.2.1
   H+, proton + Phenylpyruvate ⇌ 2-Hydroxy-3-phenylpropenoate  (chloroplast)
   Genes: Potri.T092400 or Potri.016G127300 or Potri.016G126700 or Potri.006G104500 or Potri.006G104800 or Potri.T091800 or Potri.006G104600 or Potri.016G126600 or Potri.T091950 or Potri.T091700 or Potri.006G075100 or Potri.016G126500 or Potri.018G142000 or Potri.016G126800
   Note: Evidence and GPR from Uniprot or BRENDA

61. cinnamyl-alcohol:NADP+ oxidoreductase, EC 1.1.1.195
   Nicotinamide adenine dinucleotide phosphate - reduced + H+, proton + Cinnamaldehyde ⇌ Nicotinamide adenine dinucleotide phosphate + Cinnamyl alcohol  (chloroplast)
   Genes: Potri.005G243700 or Potri.016G078300 or Potri.009G063400 or Potri.009G057700 or Potri.009G057800 or Potri.001G256400 or Potri.009G057500 or Potri.T161300 or Potri.016G023300 or Potri.009G063300 or Potri.T149300 or Potri.006G199100 or Potri.007G049200 or Potri.001G300000 or Potri.016G065300 or Potri.006G024250 or Potri.009G062800 or Potri.001G268600 or Potri.009G052000 or Potri.009G095800 or Potri.009G057600 or Potri.009G063100 or Potri.009G062901
   Note: Evidence and GPR from Uniprot or BRENDA

62. fatty acylamide amidohydrolase, EC 3.5.1.99
   H2O, water + Anandamide → Arachidonate + Ethanolamine  (chloroplast)
   Genes: Potri.001G285900 or Potri.005G070300 or Potri.007G098600
   Note: Evidence and GPR from Uniprot or BRENDA

63. L-cysteine:sulfur-acceptor sulfurtransferase, EC 2.8.1.7
   Cysteine + [Protein]-L-cysteine ⇌ L-Alanine + [Protein]-S-sulfanyl-L-cysteine  (chloroplast)
   Genes: lcl_OU466857.2_prot_CAH2038566.1_3412

64. [enzyme]-S-sulfanylcysteine:sulfur-acceptor sulfurtransferase, EC 2.8.1.7
   [Protein]-L-cysteine + [Enzyme]-S-sulfanylcysteine ⇌ [Enzyme]-cysteine + [Protein]-S-sulfanyl-L-cysteine  (chloroplast)
   Genes: lcl_OU466857.2_prot_CAH2038566.1_3412

65. rxn03567, EC 1.3.1.-
   Nicotinamide adenine dinucleotide + cis-2,3-Dihydrodiol 1,1,1-trichloro-2,2-bis(4'-chlorophenyl)ethane → Nicotinamide adenine dinucleotide - reduced + H+, proton + 2,3-Dihydroxy-1,1,1-trichloro-2,2-bis(4'-chlorophenyl)ethane  (chloroplast)
   Genes: lcl_OU466857.2_prot_CAH2033736.1_348 or lcl_OU466857.2_prot_CAH2037480.1_2702 or lcl_OU466857.2_prot_CAH2039011.1_3857 or lcl_OU466859.2_prot_CAH2052282.1_808 or lcl_OU466859.2_prot_CAH2053441.1_1688 or lcl_OU466861.1_prot_CAH2067245.1_2607
   Note: Imported from aragem model, gpr from Uniprot

66. rxn03568, EC 1.3.1.-
   Nicotinamide adenine dinucleotide phosphate + cis-2,3-Dihydrodiol 1,1,1-trichloro-2,2-bis(4'-chlorophenyl)ethane → Nicotinamide adenine dinucleotide phosphate - reduced + H+, proton + 2,3-Dihydroxy-1,1,1-trichloro-2,2-bis(4'-chlorophenyl)ethane  (chloroplast)
   Genes: lcl_OU466857.2_prot_CAH2033736.1_348 or lcl_OU466857.2_prot_CAH2037480.1_2702 or lcl_OU466857.2_prot_CAH2039011.1_3857 or lcl_OU466859.2_prot_CAH2052282.1_808 or lcl_OU466859.2_prot_CAH2053441.1_1688 or lcl_OU466861.1_prot_CAH2067245.1_2607
   Note: Imported from aragem model, gpr from Uniprot

67. geranylgeranyl-diphosphate:geranylgeranyl-diphosphate geranylgeranyltransferase, EC 2.5.1.32
   2 Geranylgeranyl_diphosphate → 2 Diphosphate, Pyrophosphate + all-trans-Phytoene  (chloroplast)
   Genes: lcl_OU466862.2_prot_CAH2072542.1_2670
   Note: Imported from aragem model, gpr from Uniprot

68. rxn12008, EC 2.5.1.-
   Diphosphate, Pyrophosphate + all-trans-Octaprenyl diphosphate → [PR0101] Isopentenyl_diphosphate + all-trans-Heptaprenyl diphosphate  (chloroplast)
   Genes: lcl_OU466857.2_prot_CAH2033667.1_279 or lcl_OU466857.2_prot_CAH2037247.1_2586 or lcl_OU466859.2_prot_CAH2051314.1_213 or lcl_OU466859.2_prot_CAH2053707.1_1954 or lcl_OU466861.1_prot_CAH2067820.1_2934
   Note: Imported from aragem model, gpr from Uniprot

69. (E)-octaprenyl-diphosphate:isopentenyl-diphosphate octaprenyltranstransferase, EC 2.5.1.-
   [PR0101] Isopentenyl_diphosphate + all-trans-Octaprenyl diphosphate → Diphosphate, Pyrophosphate + all-trans-Nonaprenyl diphosphate  (chloroplast)
   Genes: lcl_OU466857.2_prot_CAH2033667.1_279 or lcl_OU466857.2_prot_CAH2037247.1_2586 or lcl_OU466859.2_prot_CAH2051314.1_213 or lcl_OU466859.2_prot_CAH2053707.1_1954 or lcl_OU466861.1_prot_CAH2067820.1_2934
   Note: Imported from aragem model, gpr from Uniprot

70. PPTT, EC 2.5.1.-
   [PR0101] Isopentenyl_diphosphate + all-trans-Pentaprenyl diphosphate → Diphosphate, Pyrophosphate + all-trans-Hexaprenyl diphosphate  (chloroplast)
   Genes: lcl_OU466857.2_prot_CAH2033667.1_279 or lcl_OU466857.2_prot_CAH2037247.1_2586 or lcl_OU466859.2_prot_CAH2051314.1_213 or lcl_OU466859.2_prot_CAH2053707.1_1954 or lcl_OU466861.1_prot_CAH2067820.1_2934
   Note: Imported from aragem model, gpr from Uniprot

71. trans-hexaprenyltranstransferase, EC 2.5.1.-
   [PR0101] Isopentenyl_diphosphate + all-trans-Hexaprenyl diphosphate → Diphosphate, Pyrophosphate + all-trans-Heptaprenyl diphosphate  (chloroplast)
   Genes: lcl_OU466857.2_prot_CAH2033667.1_279 or lcl_OU466857.2_prot_CAH2037247.1_2586 or lcl_OU466859.2_prot_CAH2051314.1_213 or lcl_OU466859.2_prot_CAH2053707.1_1954 or lcl_OU466861.1_prot_CAH2067820.1_2934
   Note: Imported from aragem model, gpr from Uniprot

72. ditrans,pentacis-octaprenyl-diphosphate:isopentenyl-diphosphate octaprenylcistransferase, EC 2.5.1.-
   [PR0101] Isopentenyl_diphosphate + di-trans,poly-cis-Octaprenyl diphosphate → Diphosphate, Pyrophosphate + di-trans,poly-cis-Nonaprenyl diphosphate  (chloroplast)
   Genes: lcl_OU466857.2_prot_CAH2033667.1_279 or lcl_OU466857.2_prot_CAH2037247.1_2586 or lcl_OU466859.2_prot_CAH2051314.1_213 or lcl_OU466859.2_prot_CAH2053707.1_1954 or lcl_OU466861.1_prot_CAH2067820.1_2934
   Note: Imported from aragem model, gpr from Uniprot

73. ditrans,hexacis-nonaprenyl-diphosphate:isopentenyl-diphosphate nonaprenylcistransferase, EC 2.5.1.-
   [PR0101] Isopentenyl_diphosphate + di-trans,poly-cis-Nonaprenyl diphosphate → Diphosphate, Pyrophosphate + di-trans,poly-cis-Decaprenyl diphosphate  (chloroplast)
   Genes: lcl_OU466857.2_prot_CAH2033667.1_279 or lcl_OU466857.2_prot_CAH2037247.1_2586 or lcl_OU466859.2_prot_CAH2051314.1_213 or lcl_OU466859.2_prot_CAH2053707.1_1954 or lcl_OU466861.1_prot_CAH2067820.1_2934
   Note: Imported from aragem model, gpr from Uniprot

74. di-trans,poly-cis-decaprenyl-diphosphate:isopentenyl-diphosphate undecaprenylcistransferase, EC 2.5.1.-
   [PR0101] Isopentenyl_diphosphate + di-trans,poly-cis-Decaprenyl diphosphate → Diphosphate, Pyrophosphate + di-trans,poly-cis-Undecaprenyl diphosphate  (chloroplast)
   Genes: lcl_OU466857.2_prot_CAH2033667.1_279 or lcl_OU466857.2_prot_CAH2037247.1_2586 or lcl_OU466859.2_prot_CAH2051314.1_213 or lcl_OU466859.2_prot_CAH2053707.1_1954 or lcl_OU466861.1_prot_CAH2067820.1_2934
   Note: Imported from aragem model, gpr from Uniprot

75. ditrans,tetracis-heptaprenyl-diphosphate:isopentenyl-diphosphate heptaprenylcistransferase, EC 2.5.1.-
   [PR0101] Isopentenyl_diphosphate + di-trans,poly-cis-Heptaprenyl diphosphate → Diphosphate, Pyrophosphate + di-trans,poly-cis-Octaprenyl diphosphate  (chloroplast)
   Genes: lcl_OU466857.2_prot_CAH2033667.1_279 or lcl_OU466857.2_prot_CAH2037247.1_2586 or lcl_OU466859.2_prot_CAH2051314.1_213 or lcl_OU466859.2_prot_CAH2053707.1_1954 or lcl_OU466861.1_prot_CAH2067820.1_2934
   Note: Imported from aragem model, gpr from Uniprot

76. ditrans,tricis-hexaprenyl-diphosphate:isopentenyl-diphosphate hexaprenylcistransferase, EC 2.5.1.-
   [PR0101] Isopentenyl_diphosphate + di-trans,poly-cis-Hexaprenyl diphosphate → Diphosphate, Pyrophosphate + di-trans,poly-cis-Heptaprenyl diphosphate  (chloroplast)
   Genes: lcl_OU466857.2_prot_CAH2033667.1_279 or lcl_OU466857.2_prot_CAH2037247.1_2586 or lcl_OU466859.2_prot_CAH2051314.1_213 or lcl_OU466859.2_prot_CAH2053707.1_1954 or lcl_OU466861.1_prot_CAH2067820.1_2934
   Note: Imported from aragem model, gpr from Uniprot

77. ditrans,dicis-pentaprenyl-diphosphate:isopentenyl-diphosphate pentaprenylcistransferase, EC 2.5.1.-
   [PR0101] Isopentenyl_diphosphate + di-trans,poly-cis-Pentaprenyl diphosphate → Diphosphate, Pyrophosphate + di-trans,poly-cis-Hexaprenyl diphosphate  (chloroplast)
   Genes: lcl_OU466857.2_prot_CAH2033667.1_279 or lcl_OU466857.2_prot_CAH2037247.1_2586 or lcl_OU466859.2_prot_CAH2051314.1_213 or lcl_OU466859.2_prot_CAH2053707.1_1954 or lcl_OU466861.1_prot_CAH2067820.1_2934
   Note: Imported from aragem model, gpr from Uniprot

78. trans,trans,cis-geranylgeranyl-diphosphate:isopentenyl-diphosphate geranylgeranylcistransferase;, EC 2.5.1.-
   [PR0101] Isopentenyl_diphosphate + trans,trans,cis-Geranylgeranyl diphosphate → Diphosphate, Pyrophosphate + di-trans,poly-cis-Pentaprenyl diphosphate  (chloroplast)
   Genes: lcl_OU466857.2_prot_CAH2033667.1_279 or lcl_OU466857.2_prot_CAH2037247.1_2586 or lcl_OU466859.2_prot_CAH2051314.1_213 or lcl_OU466859.2_prot_CAH2053707.1_1954 or lcl_OU466861.1_prot_CAH2067820.1_2934
   Note: Imported from aragem model, gpr from Uniprot

79. R11312, EC 2.5.1.3
   4-Amino-5-hydroxymethyl-2-methylpyrimidine diphosphate + 2-[(2R,5Z)-2-Carboxy-4-methylthiazol-5(2H)-ylidene]ethyl phosphate → CO2, carbon dioxide + Diphosphate, Pyrophosphate + Thiamin monophosphate  (chloroplast)
   Genes: lcl_OU466857.2_prot_CAH2033667.1_279
   Note: Imported from aragem model, gpr from Uniprot

80. violaxanthin:ascorbate oxidoreductase, EC 1.23.5.1
   2 Ascorbate + Violaxanthin → 2 H2O, water + 2 Dehydroascorbate + Zeaxanthin  (chloroplast)
   Genes: lcl_OU466857.2_prot_CAH2038560.1_3406
   Note: Imported from aragem model, gpr from Uniprot

81. sedoheptulose-7-phosphate:D-glyceraldehyde-3-phosphate glycolaldehydetransferase;, EC 2.2.1.1
   D-Ribose 5-phosphate + Aminofructose 6-phosphate ⇌ Sedoheptulose 7-phosphate + Iminoerythrose 4-phosphate  (chloroplast)
   Genes: TAV2_LOCUS16016 or TAV2_LOCUS20264 or lcl_OU466861.1_prot_CAH2063336.1_205

82. ATP:Sedoheptulose 7-phosphate 1-phosphotransferase, EC 2.7.1.11
   Adenosine 5-triphosphate + Sedoheptulose 7-phosphate → Adenosine 5-diphosphate + H+, proton + Sedoheptulose 1,7-bisphosphate  (chloroplast)
   Genes: TAV2_LOCUS14818 or lcl_OU466858.1_prot_CAH2043990.1_509 or lcl_OU466860.2_prot_CAH2061511.1_2645

83. Fe2+:NAD+ oxidoreductase;, EC 1.16.1.7
   Nicotinamide adenine dinucleotide - reduced + 2 Fe3+ → Nicotinamide adenine dinucleotide + H+, proton + 2 Fe2+  (chloroplast)
   Genes: lcl_OU466862.2_prot_CAH2070621.1_1463
   Note: Imported from aragem model, gpr from Uniprot

84. rxn07054, EC 4.3.1.17, 4.3.1.18, 4.3.1.19, 4.3.1.20
   alpha-Amino acid → Ammonia + 2-Oxo acid  (chloroplast)
   Genes: TAV2_LOCUS9546
   Note: Evidence and GPR from Uniprot or BRENDA

85. 1-carboxyvinyl carboxyphosphonate phosphorylmutase, EC 2.7.8.23
   1-Carboxyvinyl carboxyphosphonate → Carboxyphosphonopyruvate  (chloroplast)
   Genes: TAV2_LOCUS17901 or TAV2_LOCUS867 or lcl_OU466861.1_prot_CAH2067681.1_2824
   Note: Evidence and GPR from Uniprot or BRENDA

86. carboxyphosphonopyruvate carboxy-lyase, EC 2.7.8.23
   Carboxyphosphonopyruvate → CO2, carbon dioxide + 3-(Hydrohydroxyphosphoryl)pyruvate  (chloroplast)
   Genes: TAV2_LOCUS17901 or TAV2_LOCUS867 or lcl_OU466861.1_prot_CAH2067681.1_2824
   Note: Evidence and GPR from Uniprot or BRENDA

87. 4a-hydroxytetrahydrobiopterin hydro-lyase, EC 4.2.1.96
   4a-Hydroxytetrahydrobiopterin → H2O, water + Dihydrobiopterin  (chloroplast)
   Genes: lcl_OU466862.2_prot_CAH2070497.1_1339
   Note: Evidence and GPR from Uniprot or BRENDA

88. Peptidylproline cis-trans-isomerase, EC 5.2.1.8
   Peptidylproline (omega=180) ⇌ Peptidylproline (omega=0)  (chloroplast)
   Genes: TAV2_LOCUS16614 or TAV2_LOCUS18806 or TAV2_LOCUS19813 or TAV2_LOCUS7066 or lcl_OU466858.1_prot_CAH2046278.1_1806 or lcl_OU466859.2_prot_CAH2055367.1_3045 or lcl_OU466861.1_prot_CAH2063144.1_107 or lcl_OU466862.2_prot_CAH2072877.1_3005

89. NDP-glucose:D-fructose 2-alpha-D-glucosyltransferase, EC 2.4.1.13
   NDP-glucose + D-Fructose → NDP + Sucrose  (chloroplast)
   Genes: lcl_OU466858.1_prot_CAH2044661.1_961
   Note: Evidence and GPR from Uniprot or BRENDA

90. 5-methyltetrahydrofolate:NADP+ oxidoreductase, EC 1.5.1.20, 1.5.1.53
   Nicotinamide adenine dinucleotide phosphate + 5-Methyltetrahydrofolate → Nicotinamide adenine dinucleotide phosphate - reduced + 3 H+, proton + 5,10-Methylenetetrahydrofolate  (chloroplast)
   Genes: unknown gene
   Note: Evidence and GPR from Uniprot or BRENDA

91. 5,10-methylenetetrahydrofolate:NADP+ oxidoreductase, EC 1.5.1.5
   Nicotinamide adenine dinucleotide phosphate + 5,10-Methylenetetrahydrofolate ⇌ Nicotinamide adenine dinucleotide phosphate - reduced + 5,10-Methenyltetrahydrofolate  (chloroplast)
   Genes: TAV2_LOCUS21183 or TAV2_LOCUS5261

92. valine:(S)-3-methyl-2-oxopentanoate aminotransferase, EC 2.6.1.32
   L-Valine + (S)-3-Methyl-2-oxopentanoic acid → H+, proton + 3-Methyl-2-oxobutanoate + L-Isoleucine  (chloroplast)
   Genes: unknown gene
   Note: Evidence and GPR from Uniprot or BRENDA

93. D-alanine:D-alanine ligase (ADP-forming), EC 6.3.2.4
   Adenosine 5-triphosphate + 2 D-Alanine → Adenosine 5-diphosphate + Orthophosphate + H+, proton + D-Alanyl-D-alanine  (chloroplast)
   Genes: unknown gene
   Note: Evidence and GPR from Uniprot or BRENDA

94. 2-acetolactate methylmutase, EC 5.4.99.3
   2-Acetolactate → 3-Hydroxy-3-methyl-2-oxobutanoic acid  (chloroplast)
   Genes: GRMZM2G004382_T02.CDS or GRMZM2G004382_T01.CDS
   Note: Evidence and GPR from Uniprot or BRENDA

95. 4-hydroxy-2-oxo-heptandioate succinate-semialdehyde-lyase (pyruvate-forming), EC 4.1.2.52
   4-Hydroxy-2-oxo-heptanedioate → Pyruvate + H+, proton + Succinate semialdehyde  (chloroplast)
   Note: Evidence and GPR from Uniprot or BRENDA

96. L-alanyl-D-glutamate epimerase, EC 5.1.1.20
   L-Alanyl-D-glutamate → L-Alanyl-L-glutamate  (chloroplast)
   Genes: Potri.012G054200
   Note: Evidence and GPR from Uniprot or BRENDA

97. R11946, EC 1.13.11.18
   O2, oxygen + S-Sulfanylglutathione → S-Sulfinatoglutathione  (chloroplast)
   Genes: Potri.005G204800 or Potri.001G380100
   Note: Evidence and GPR from Uniprot or BRENDA

98. 1-palmitoylglycerol-3-phosphate:NADP+ oxidoreductase, EC 1.1.1.101
   Nicotinamide adenine dinucleotide phosphate + 1-Palmitoylglycerol 3-phosphate → Nicotinamide adenine dinucleotide phosphate - reduced + H+, proton + Palmitoylglycerone phosphate  (chloroplast)
   Genes: Potri.007G007300 or Potri.005G080900 or Potri.007G086600
   Note: Evidence and GPR from Uniprot or BRENDA

99. UDPglucose:scopoletin O-beta-D-glucosyltransferase, EC 2.4.1.128
   UDP-Glucose + Scopoletin → Uridine diphosphate + H+, proton + Scopolin  (chloroplast)
   Genes: Potri.005G008100 or Potri.001G303700 or Potri.001G303000 or Potri.009G098966 or Potri.005G036100 or Potri.009G098400 or Potri.001G303600 or Potri.014G024900 or Potri.001G303200 or Potri.001G302300 or Potri.001G302400 or Potri.009G099032 or Potri.001G303300
   Note: Evidence and GPR from Uniprot or BRENDA

100. UDPglucose:salicyl-alcohol beta-D-glucosyltransferase, EC 2.4.1.172
   UDP-Glucose + Salicyl alcohol → Uridine diphosphate + H+, proton + Salicin  (chloroplast)
   Note: Evidence and GPR from Uniprot or BRENDA

101. 4-coumaroyl-CoA:agmatine N4-coumaroyltransferase, EC 2.3.1.64
   Agmatine + p-Coumaroyl-CoA → Coenzyme A + 4 H+, proton + p-Coumaroylagmatine  (chloroplast)
   Note: Evidence and GPR from Uniprot or BRENDA

102. L-lysine:NAD+ 6-oxidoreductase (deaminating), EC 1.4.1.18
   Nicotinamide adenine dinucleotide + Lysine → Nicotinamide adenine dinucleotide - reduced + Ammonia + H+, proton + (S)-2,3,4,5-Tetrahydropyridine-2-carboxylate  (chloroplast)
   Note: Evidence and GPR from Uniprot or BRENDA

103. (5Z,13E)-(15S)-9alpha,11alpha-epidioxy-15-hydroxyprosta-5,13- dienoate E-isomerase, EC 5.3.99.3
   Prostaglandin H2 → Prostaglandin E2  (chloroplast)
   Genes: Potri.005G242500 or Potri.002G019100 or Potri.012G046600 or Potri.015G038300
   Note: Evidence and GPR from Uniprot or BRENDA

104. (5Z,13E)-(15S)-9alpha,11alpha-epidioxy-15-hydroxyprosta-5,13-thromboxane-A2-isomerase, EC 5.3.99.5
   Prostaglandin H2 → Thromboxane A2  (chloroplast)
   Genes: Potri.006G226700 or Potri.018G062100
   Note: Evidence and GPR from Uniprot or BRENDA

105. benzoyl-CoA:anthranilate N-benzoyltransferase, EC 2.3.1.144
   Anthranilate + Benzoyl-CoA → Coenzyme A + 3 H+, proton + N-Benzoylanthranilate  (chloroplast)
   Note: Evidence and GPR from Uniprot or BRENDA

106. acetyl-CoA:kanamycin-B N6'-acetyltransferase, EC 2.3.1.82
   [FA0705] CoA 2:0 [Acetyl coenzyme A] + Kanamycin B → Coenzyme A + N6'-Acetylkanamycin-B  (chloroplast)
   Genes: Potri.007G054200 or Potri.008G039300 or Potri.010G144700
   Note: Evidence and GPR from Uniprot or BRENDA

Genes: TAV2_LOCUS15871, lcl_OU466861.1_prot_CAH2064123.1_682, lcl_OU466857.2_prot_CAH2034938.1_1124, lcl_OU466859.2_prot_CAH2052985.1_1232, lcl_OU466862.2_prot_CAH2070181.1_1023, TAV2_LOCUS1210, TAV2_LOCUS14818, lcl_OU466858.1_prot_CAH2043990.1_509, lcl_OU466860.2_prot_CAH2061511.1_2645, TAV2_LOCUS21183, TAV2_LOCUS5261, TAV2_LOCUS3070, TAV2_LOCUS798, lcl_OU466857.2_prot_CAH2034447.1_877, lcl_OU466857.2_prot_CAH2039194.1_3990, lcl_OU466860.2_prot_CAH2059401.1_1191, TAV2_LOCUS16083, lcl_OU466861.1_prot_CAH2064828.1_1201, TAV2_LOCUS13637, TAV2_LOCUS21425, lcl_OU466860.2_prot_CAH2058563.1_589, lcl_OU466862.2_prot_CAH2074213.1_3686, TAV2_LOCUS17076, lcl_OU466857.2_prot_CAH2034399.1_853, lcl_OU466861.1_prot_CAH2066394.1_2186, lcl_OU466857.2_prot_CAH2038566.1_3412, TAV2_LOCUS7553, lcl_OU466858.1_prot_CAH2043610.1_318, lcl_OU466857.2_prot_CAH2035994.1_1653, lcl_OU466859.2_prot_CAH2053482.1_1729, lcl_OU466857.2_prot_CAH2034948.1_1129, lcl_OU466860.2_prot_CAH2059281.1_1130, AT4G33010, lcl_OU466857.2_prot_CAH2038211.1_3070, TAV2_LOCUS1234, lcl_OU466857.2_prot_CAH2036961.1_2447, TAV2_LOCUS332, lcl_OU466857.2_prot_CAH2034691.1_998, TAV2_LOCUS11184, lcl_OU466859.2_prot_CAH2051948.1_640, lcl_OU466857.2_prot_CAH2033736.1_348, lcl_OU466857.2_prot_CAH2037480.1_2702, lcl_OU466857.2_prot_CAH2039011.1_3857, lcl_OU466859.2_prot_CAH2052282.1_808, lcl_OU466859.2_prot_CAH2053441.1_1688, lcl_OU466861.1_prot_CAH2067245.1_2607, TAV2_LOCUS13197, lcl_OU466860.2_prot_CAH2061106.1_2289, lcl_OU466857.2_prot_CAH2033667.1_279, lcl_OU466857.2_prot_CAH2037247.1_2586, lcl_OU466859.2_prot_CAH2051314.1_213, lcl_OU466859.2_prot_CAH2053707.1_1954, lcl_OU466861.1_prot_CAH2067820.1_2934, lcl_OU466857.2_prot_CAH2037526.1_2725, lcl_OU466862.2_prot_CAH2072745.1_2873, lcl_OU466862.2_prot_CAH2072542.1_2670, lcl_OU466858.1_prot_CAH2045242.1_1247, TAV2_LOCUS14894, TAV2_LOCUS19690, TAV2_LOCUS5931, TAV2_LOCUS9493, TAV2_LOCUS9999, lcl_OU466862.2_prot_CAH2072162.1_2290, TAV2_LOCUS15197, lcl_OU466861.1_prot_CAH2065688.1_1823, lcl_OU466857.2_prot_CAH2038560.1_3406, TAV2_LOCUS16016, TAV2_LOCUS20264, lcl_OU466861.1_prot_CAH2063336.1_205, lcl_OU466862.2_prot_CAH2072315.1_2443, TAV2_LOCUS14697, lcl_OU466860.2_prot_CAH2058490.1_549, lcl_OU466861.1_prot_CAH2065399.1_1534, TAV2_LOCUS5386, lcl_OU466858.1_prot_CAH2045085.1_1173, TAV2_LOCUS15450, lcl_OU466861.1_prot_CAH2063914.1_494, lcl_OU466862.2_prot_CAH2070621.1_1463, TAV2_LOCUS9586, lcl_OU466860.2_prot_CAH2058131.1_369, TAV2_LOCUS20575, TAV2_LOCUS9546, TAV2_LOCUS17901, TAV2_LOCUS867, lcl_OU466861.1_prot_CAH2067681.1_2824, lcl_OU466857.2_prot_CAH2038814.1_3660, lcl_OU466857.2_prot_CAH2039099.1_3943, lcl_OU466861.1_prot_CAH2063072.1_71, lcl_OU466861.1_prot_CAH2063197.1_134, lcl_OU466862.2_prot_CAH2070497.1_1339, TAV2_LOCUS16614, TAV2_LOCUS18806, TAV2_LOCUS19813, TAV2_LOCUS7066, lcl_OU466858.1_prot_CAH2046278.1_1806, lcl_OU466859.2_prot_CAH2055367.1_3045, lcl_OU466861.1_prot_CAH2063144.1_107, lcl_OU466862.2_prot_CAH2072877.1_3005, lcl_OU466858.1_prot_CAH2044661.1_961, lcl_OU466859.2_prot_CAH2055407.1_3085, lcl_OU466859.2_prot_CAH2052076.1_702, rbcL_GeneID:32282155_ribulose, lcl_OU466862.2_prot_CAH2072088.1_2216, GRMZM2G081268_T02.CDS, GRMZM2G081268_T01.CDS, GRMZM2G076006_T02.CDS, GRMZM2G081268_T03.CDS, GRMZM2G076006_T01.CDS, GRMZM2G076006_T03.CDS, GRMZM2G088396_T01.CDS, GRMZM2G181192_T03.CDS, GRMZM2G181192_T02.CDS, GRMZM2G181192_T01.CDS, GRMZM2G310172_T01.CDS, GRMZM2G374213_T01.CDS, GRMZM2G004382_T02.CDS, GRMZM2G004382_T01.CDS, Potri.006G102000, Potri.016G119300, Potri.012G054200, Potri.T092400, Potri.016G127300, Potri.016G126700, Potri.006G104500, Potri.006G104800, Potri.T091800, Potri.006G104600, Potri.016G126600, Potri.T091950, Potri.T091700, Potri.006G075100, Potri.016G126500, Potri.018G142000, Potri.016G126800, Potri.005G204800, Potri.001G380100, Potri.007G007300, Potri.005G080900, Potri.007G086600, Potri.005G060500, Potri.003G041100, Potri.005G008100, Potri.001G303700, Potri.001G303000, Potri.009G098966, Potri.005G036100, Potri.009G098400, Potri.001G303600, Potri.014G024900, Potri.001G303200, Potri.001G302300, Potri.001G302400, Potri.009G099032, Potri.001G303300, Potri.001G299000, Potri.009G093500, Potri.001G298900, Potri.009G093800, Potri.009G093900, Potri.015G088500, Potri.018G057500, Potri.013G092700, Potri.001G285900, Potri.005G070300, Potri.007G098600, Potri.005G242500, Potri.002G019100, Potri.012G046600, Potri.015G038300, Potri.006G226700, Potri.018G062100, Potri.005G243700, Potri.016G078300, Potri.009G063400, Potri.009G057700, Potri.009G057800, Potri.001G256400, Potri.009G057500, Potri.T161300, Potri.016G023300, Potri.009G063300, Potri.T149300, Potri.006G199100, Potri.007G049200, Potri.001G300000, Potri.016G065300, Potri.006G024250, Potri.009G062800, Potri.001G268600, Potri.009G052000, Potri.009G095800, Potri.009G057600, Potri.009G063100, Potri.009G062901, Potri.007G054200, Potri.008G039300, Potri.010G144700